Caprolactam degradation - Klebsiella sp. M5al
KEGG pathway klm00930
Organism: Klebsiella sp. M5al (Prokaryotes > Bacteria > Enterobacteria > Klebsiella)
Derived from the reference map by orthology, which does not show that the pathway is active here.
Only part of this genome's gene assignments is listed here.
Class: Metabolism > Xenobiotics biodegradation and metabolism

## Reactions
* 5-Carboxy-2-pentenoyl-CoA => (3S)-3-Hydroxyadipyl-CoA. 5-Carboxy-2-pentenoyl-CoA + H2O <=> (3S)-3-Hydroxyadipyl-CoA (R06942, EC 4.2.1.17). Catalysed by enoyl-CoA hydratase: BWI76_13115; 3-hydroxyacyl-CoA dehydrogenase / enoyl-CoA hydratase / 3-hydroxybutyryl-CoA epimerase: BWI76_20455; 3-hydroxyacyl-CoA dehydrogenase / enoyl-CoA hydratase / 3-hydroxybutyryl-CoA epimerase / enoyl-CoA isomerase: BWI76_01365.
* (3S)-3-Hydroxyadipyl-CoA => 3-Oxoadipyl-CoA. (3S)-3-Hydroxyadipyl-CoA + NAD+ <=> 3-Oxoadipyl-CoA + NADH + H+ (R06941, EC 1.1.1.35). Catalysed by 3-hydroxyacyl-CoA dehydrogenase / enoyl-CoA hydratase / 3-hydroxybutyryl-CoA epimerase: BWI76_20455; 3-hydroxyacyl-CoA dehydrogenase / enoyl-CoA hydratase / 3-hydroxybutyryl-CoA epimerase / enoyl-CoA isomerase: BWI76_01365.
* Cyclohexyl isocyanide => N-Cyclohexylformamide. N-Cyclohexylformamide <=> Cyclohexyl isocyanide + H2O (R05771, EC 4.2.1.103). Catalysed by cyclohexyl-isocyanide hydratase: BWI76_05750.
